EMBL GEMs Morganella morganii subsp morganii KT: Cofactor and Prosthetic Group Biosynthesis
Organism: Morganella morganii subsp morganii KT
165 reactions and 158 genes.
The model file names no subsystems; reactions are grouped by the subsystem or pathway that their identifiers have in BiGG, VMH, KEGG or MetaCyc, so a group may be only a fragment of its pathway.

- Chorismate + L-Glutamine -> 4-amino-4-deoxychorismate + L-Glutamate in the cytosol. 4-amino-4-deoxychorismate synthase (EC 2.6.1.85), encoded by WP_004236520.1 and WP_004237380.1.
- 4-amino-4-deoxychorismate -> 4-Aminobenzoate + H+ + Pyruvate in the cytosol. 4-aminobenzoate synthase (EC 4.1.3.38), encoded by WP_004238077.1 or WP_004238078.1.
- 4-Aminobenzoate + 6-hydroxymethyl-dihydropterin pyrophosphate -> Dihydropteroate + Diphosphate in the cytosol. Dihydropteroate synthase (EC 2.5.1.15), encoded by WP_004234549.1.
- ATP + Dihydropteroate + L-Glutamate -> ADP + 7,8-Dihydrofolate + H+ + Phosphate in the cytosol. Dihydrofolate synthase (EC 6.3.2.17), encoded by WP_024473357.1.
- 7,8-Dihydrofolate + H+ + NADPH <-> NADP+ + 5,6,7,8-Tetrahydrofolate in the cytosol. Dihydrofolate reductase (EC 1.5.1.3), encoded by WP_015422448.1.
- Glyceraldehyde 3-phosphate + H+ + Pyruvate -> CO2 + 1-deoxy-D-xylulose 5-phosphate in the cytosol. 1-deoxy-D-xylulose 5-phosphate synthase (EC 2.2.1.7), encoded by WP_004236434.1.
- 1-deoxy-D-xylulose 5-phosphate + H+ + NADPH -> 2-C-methyl-D-erythritol 4-phosphate + NADP+ in the cytosol. 1-deoxy-D-xylulose reductoisomerase (EC 1.1.1.267), encoded by WP_004237227.1.
- 2-C-methyl-D-erythritol 4-phosphate + CTP + H+ -> 4-(cytidine 5'-diphospho)-2-C-methyl-D-erythritol + Diphosphate in the cytosol. 2-C-methyl-D-erythritol 4-phosphate cytidylyltransferase (EC 2.7.7.60), encoded by WP_004236203.1.
- 4-(cytidine 5'-diphospho)-2-C-methyl-D-erythritol + ATP -> 2-phospho-4-(cytidine 5'-diphospho)-2-C-methyl-D-erythritol + ADP + H+ in the cytosol. 4-(cytidine 5'-diphospho)-2-C-methyl-D-erythritol kinase (EC 2.7.1.148), encoded by WP_004237327.1.
- 2-phospho-4-(cytidine 5'-diphospho)-2-C-methyl-D-erythritol -> 2-C-methyl-D-erythritol 2,4-cyclodiphosphate + CMP in the cytosol. 2-C-methyl-D-erythritol 2,4-cyclodiphosphate synthase (EC 4.6.1.12), encoded by WP_024472856.1.
- 2-C-methyl-D-erythritol 2,4-cyclodiphosphate + NADH -> 1-hydroxy-2-methyl-2-(E)-butenyl 4-diphosphate + H2O + NAD+ in the cytosol. 2C-methyl-D-erythritol 2,4 cyclodiphosphate dehydratase, encoded by WP_004236092.1 or WP_004236917.1.
- H+ + 1-hydroxy-2-methyl-2-(E)-butenyl 4-diphosphate + NADH -> Dimethylallyl diphosphate + H2O + NAD+ in the cytosol. 1-hydroxy-2-methyl-2-(E)-butenyl 4-diphosphate reductase (dmpp) (EC 1.17.1.2), encoded by WP_004235822.1 or WP_015422443.1.
- Dimethylallyl diphosphate + Isopentenyl diphosphate -> Geranyl diphosphate + Diphosphate in the cytosol. Dimethylallyltranstransferase (EC 2.5.1.1), encoded by WP_004236435.1.
- Geranyl diphosphate + Isopentenyl diphosphate -> Farnesyl diphosphate + Diphosphate in the cytosol. Geranyltranstransferase (EC 2.5.1.10), encoded by WP_004236435.1.
- Farnesyl diphosphate + H2O + Protoheme -> Heme O + Diphosphate in the cytosol. Heme O synthase (EC 2.5.1.-), encoded by WP_004236444.1.
- Farnesyl diphosphate + 5 Isopentenyl diphosphate -> All-trans-Octaprenyl diphosphate + 5 Diphosphate in the cytosol. Octaprenyl pyrophosphate synthase (EC 2.5.1.90), encoded by WP_004234531.1.
- 1,4-Dihydroxy-2-naphthoate + H+ + All-trans-Octaprenyl diphosphate -> 2-Demethylmenaquinol 8 + CO2 + Diphosphate in the cytosol. 1,4-dihydroxy-2-naphthoate octaprenyltransferase (EC 2.5.1.74), encoded by WP_004236609.1.
- 2-Demethylmenaquinol 8 + S-Adenosyl-L-methionine -> S-Adenosyl-L-homocysteine + H+ + Menaquinol 8 in the cytosol. S-adenosylmethione:2-demthylmenaquinole methyltransferase (menaquinone 8) (EC 2.1.1.163), encoded by WP_004238233.1.
- 4-Hydroxybenzoate + All-trans-Octaprenyl diphosphate -> 3-Octaprenyl-4-hydroxybenzoate + Diphosphate in the cytosol. Hydroxybenzoate octaprenyltransferase (EC 2.5.1.39), encoded by WP_072144585.1.
- 3-Octaprenyl-4-hydroxybenzoate + H+ -> 2-Octaprenylphenol + CO2 in the cytosol. Octaprenyl-hydroxybenzoate decarboxylase (EC 4.1.1.98), encoded by WP_004235132.1 or WP_004238225.1 or (WP_004235132.1 and WP_004238225.1).
- 2-Octaprenylphenol + 0.5 O2 -> 2-Octaprenyl-6-hydroxyphenol in the cytosol. 2-Octaprenylphenol hydroxylase, encoded by WP_004238231.1.
- Farnesyl diphosphate + 8 Isopentenyl diphosphate -> 8 Diphosphate + Undecaprenyl diphosphate in the cytosol. Undecaprenyl diphosphate synthase (EC 2.5.1, 2.5.1.31, 2.5.1.), encoded by WP_004242218.1.
- Isopentenyl diphosphate <-> Dimethylallyl diphosphate in the cytosol. Isopentenyl-diphosphate D-isomerase (EC 5.3.3.2), encoded by WP_004236530.1.
- H+ + 1-hydroxy-2-methyl-2-(E)-butenyl 4-diphosphate + NADH -> H2O + Isopentenyl diphosphate + NAD+ in the cytosol. 1-hydroxy-2-methyl-2-(E)-butenyl 4-diphosphate reductase (ipdp) (EC 1.17.1.2), encoded by WP_004235822.1 or WP_015422443.1.
- 2-C-methyl-D-erythritol 2,4-cyclodiphosphate + 2 Flavodoxin reduced + H+ -> 2 Flavodoxin semi oxidized + 1-hydroxy-2-methyl-2-(E)-butenyl 4-diphosphate + H2O in the cytosol. 2C-methyl-D-erythritol 2,4 cyclodiphosphate dehydratase, encoded by (WP_004235625.1 and WP_004236917.1) or (WP_004236917.1 and WP_004238332.1).
- 1-deoxy-D-xylulose 5-phosphate + NAD+ + O-Phospho-4-hydroxy-L-threonine -> CO2 + H+ + 2 H2O + NADH + Pyridoxine 5'-phosphate + Phosphate in the cytosol. Pyridoxine 5'-phosphate synthase, encoded by WP_004236982.1 and WP_004237171.1.
- O2 + Pyridoxine 5'-phosphate -> Hydrogen peroxide + Pyridoxal 5'-phosphate in the cytosol. Pyridoxine 5'-phosphate oxidase (EC 1.4.3.5), encoded by WP_004235487.1.
- D-Alanine + Pyridoxal 5'-phosphate -> Pyridoxamine 5'-phosphate + Pyruvate in the cytosol. D-alanine transaminase, encoded by WP_004236943.1.
- H2O + O2 + Pyridoxamine 5'-phosphate -> Hydrogen peroxide + Ammonium + Pyridoxal 5'-phosphate in the cytosol. Pyridoxamine 5'-phosphate oxidase (EC 1.4.3.5), encoded by WP_004235487.1.
- L-Alanine + Pyridoxal 5'-phosphate -> Pyridoxamine 5'-phosphate + Pyruvate in the cytosol. Alanine transaminase, encoded by WP_004236943.1.
- H2O + Pyridoxal 5'-phosphate -> Phosphate + Pyridoxal in the cytosol. Pyridoxal 5-phosphate phosphatase (EC 3.1.3.74), encoded by WP_004235680.1 or WP_004241342.1.
- ATP + Pyridoxal -> ADP + H+ + Pyridoxal 5'-phosphate in the cytosol. Pyridoxal kinase (EC 2.7.1.35), encoded by WP_004235490.1.
- H2O + Pyridoxine 5'-phosphate -> Phosphate + Pyridoxine in the cytosol. Pyridoxine 5-phosphate phosphatase (EC 3.1.3.74), encoded by WP_004235680.1.
- ATP + Pyridoxine -> ADP + H+ + Pyridoxine 5'-phosphate in the cytosol. Pyridoxine kinase (EC 2.7.1.35), encoded by WP_004235490.1.
- ATP + L-Cysteine + 1-deoxy-D-xylulose 5-phosphate + L-Tyrosine -> 4-Methyl-5-(2-phosphoethyl)-thiazole + L-Alanine + AMP + CO2 + H+ + H2O + Diphosphate + 4-Hydroxy-benzyl alcohol in the cytosol. Thiazole phosphate synthesis, encoded by WP_004240411.1 or (WP_004236438.1 and WP_004236440.1 and WP_004904088.1 and WP_004904092.1 and WP_015422413.1) or (WP_004236438.1 and WP_004236937.1 and WP_004904088.1 and WP_004904091.1 and WP_004904092.1 and WP_015422413.1).
- 2-Methyl-4-amino-5-hydroxymethylpyrimidine diphosphate + 4-Methyl-5-(2-phosphoethyl)-thiazole + H+ -> Diphosphate + Thiamin monophosphate in the cytosol. Thiamine-phosphate diphosphorylase (EC 2.5.1.3), encoded by WP_004904095.1.
- ATP + Thiamin monophosphate -> ADP + Thiamine diphosphate in the cytosol. Thiamine-phosphate kinase (EC 2.7.4.16), encoded by WP_004236438.1 or WP_004240411.1.
- 2-Oxoglutarate + H+ + Thiamine diphosphate -> CO2 + Succinate semialdehyde-thiamin diphosphate anion in the cytosol. 2-oxoglutarate decarboxylase (EC 4.1.1.71), encoded by WP_015422777.1.
- Isochorismate + Succinate semialdehyde-thiamin diphosphate anion -> 2-Succinyl-6-hydroxy-2,4-cyclohexadiene-1-carboxylate + Pyruvate + Thiamine diphosphate in the cytosol. 2-succinyl-6-hydroxy-2,4-cyclohexadiene 1-carboxylate synthase, encoded by WP_015422777.1.
- 2-Succinyl-6-hydroxy-2,4-cyclohexadiene-1-carboxylate -> H2O + O-Succinylbenzoate in the cytosol. O-succinylbenzoate-CoA synthase (EC 4.2.1.113), encoded by WP_004235184.1.
- ATP + CoA + O-Succinylbenzoate -> AMP + Diphosphate + O-Succinylbenzoyl-CoA in the cytosol. O-succinylbenzoate-CoA ligase (EC 6.2.1.26), encoded by WP_004235186.1.
- H+ + O-Succinylbenzoyl-CoA -> 1,4-dihydroxy-2-napthoyl-CoA + H2O in the cytosol. 1,4-dihydroxy-2-napthoyl-CoA synthase, encoded by WP_004235182.1.
- 1,4-dihydroxy-2-napthoyl-CoA + H2O -> CoA + 1,4-Dihydroxy-2-naphthoate + H+ in the cytosol. 1,4-dihydroxy-2-napthoyl-CoA thioesterase, encoded by WP_004241619.1.
- O-Succinylbenzoyl-CoA -> CoA + 1,4-Dihydroxy-2-naphthoate in the cytosol. Naphthoate synthase (EC 4.1.3.36), encoded by WP_004235182.1 or WP_004235472.1.
- H2O + Thiamine diphosphate -> H+ + Phosphate + Thiamin monophosphate in the cytosol. Thiamin pyrophosphatase (EC 3.6.1.15), encoded by WP_046025126.1.
- ATP + Dehydroglycine + 1-deoxy-D-xylulose 5-phosphate + H+ + IscS with bound sulfur + NADPH -> 4-Methyl-5-(2-phosphoethyl)-thiazole + AMP + CO2 + 2 H2O + IscS sulfur acceptor protein + NADP+ + Diphosphate in the cytosol. Thiazole phosphate synthesis, encoded by WP_004236438.1 and WP_004236937.1 and WP_004904088.1 and WP_004904091.1 and WP_004904092.1.
- L-Cysteine + IscS sulfur acceptor protein -> L-Alanine + IscS with bound sulfur in the cytosol. ISC Cysteine desulfuration, encoded by WP_004236937.1.
- [2Fe-1S] desulfurated iron-sulfur cluster + IscS with bound sulfur + IscU scaffold protein -> 4 H+ + IscS sulfur acceptor protein + IscU with bound [2Fe-2S] cluster in the cytosol. ISC [2Fe-2S] regeneration, encoded by WP_004236936.1 and WP_004236937.1.
- FADH2 + 2 Fe2+ + 2 IscS with bound sulfur + IscU with bound [2Fe-2S] cluster -> FAD + 6 H+ + 2 IscS sulfur acceptor protein + IscU with two bound [2Fe-2S] clusters in the cytosol. ISC [2Fe-2S] Synthesis II, encoded by WP_004234430.1 and WP_004236936.1 and WP_004236937.1.
- FADH2 + 2 H+ + IscU with two bound [2Fe-2S] clusters -> FAD + IscU with bound [4Fe-4S] cluster in the cytosol. ISC [4Fe-4S] Reduction, encoded by WP_004236936.1.
- 4 H+ + IscU with bound [4Fe-4S] cluster -> [4Fe-4S] iron-sulfur cluster + IscU scaffold protein in the cytosol. ISC [4Fe-4S] Transfer, encoded by WP_004236935.1 and WP_004236936.1.
- 2 [4Fe-4S] iron-sulfur cluster + 2 H+ + Hydrogen peroxide -> 2 [3Fe-4S] damaged iron-sulfur cluster + 2 Fe3+ + 2 H2O in the cytosol. Iron-sulfur cluster damage (peroxide, spontaneous), spontaneous (no gene).
- [3Fe-4S] damaged iron-sulfur cluster + Fe2+ -> [4Fe-4S] iron-sulfur cluster in the cytosol. Iron-sulfur cluster repair, encoded by WP_004237529.1.
- 2 [4Fe-4S] iron-sulfur cluster + 2 H+ + 2 Nitric oxide -> 2 [3Fe-4S] damaged iron-sulfur cluster + 2 Fe3+ + H2O + Nitrous oxide in the cytosol. Iron-sulfur cluster damage (nitrous oxide, spontaneous), spontaneous (no gene).
- FADH2 + 2 Fe3+ -> FAD + 2 Fe2+ + 2 H+ in the cytosol. Fe(III) reduction, encoded by WP_004238223.1.
- Fe2+ + Protoporphyrin -> 2 H+ + Protoheme in the cytosol. Ferrochelatase (EC 4.99.1.1), encoded by WP_004236487.1.
- ATP + FADH2 + 2 Fe2+ + H2O + SufBCD with bound [2Fe-2S] cluster + 2 SufSE with bound sulfur -> ADP + FAD + 7 H+ + Phosphate + SufBCD with two bound [2Fe-2S] clusters + 2 SufSE sulfur acceptor complex in the cytosol. SUF [2Fe-2S] Synthesis II, encoded by WP_004234430.1 and WP_004235427.1 and WP_004235432.1 and WP_004235437.1 and WP_004235438.1 and WP_015422753.1.
- FADH2 + 2 H+ + SufBCD with two bound [2Fe-2S] clusters -> FAD + SufBCD with bound [4Fe-4S] cluster in the cytosol. SUF [4Fe-4S] Reduction, encoded by WP_004235427.1 and WP_004235432.1 and WP_015422753.1.
- 4 H+ + SufBCD with bound [4Fe-4S] cluster -> [4Fe-4S] iron-sulfur cluster + SufBCD scaffold complex in the cytosol. SUF [4Fe-4S] Transfer, encoded by WP_004235425.1 and WP_004235427.1 and WP_004235432.1 and WP_015422753.1.
- [4Fe-4S] iron-sulfur cluster + 2 S-Adenosyl-L-methionine + H+ + NAD+ + Octanoate (protein bound) -> [2Fe-2S] iron-sulfur cluster + 2 5'-Deoxyadenosine + 2 Fe2+ + Lipoate (protein bound) + 2 L-Methionine + NADH in the cytosol. Lipoate synthase, encoded by WP_004235585.1.
- [2Fe-2S] iron-sulfur cluster + S-Adenosyl-L-methionine + Dethiobiotin -> [2Fe-1S] desulfurated iron-sulfur cluster + Biotin + 5'-Deoxyadenosine + H+ + L-Methionine in the cytosol. Biotin synthase, encoded by WP_004235683.1.
- [2Fe-1S] desulfurated iron-sulfur cluster + ATP + H2O + SufBCD scaffold complex + SufSE with bound sulfur -> ADP + 5 H+ + Phosphate + SufBCD with bound [2Fe-2S] cluster + SufSE sulfur acceptor complex in the cytosol. SUF [2Fe-2S] regeneration, encoded by WP_004235427.1 and WP_004235432.1 and WP_004235437.1 and WP_004235438.1 and WP_015422753.1.
- 4 H+ + SufBCD with bound [2Fe-2S] cluster -> [2Fe-2S] iron-sulfur cluster + SufBCD scaffold complex in the cytosol. SUF [2Fe-2S] Transfer, encoded by WP_004235425.1 and WP_004235427.1 and WP_004235432.1 and WP_015422753.1.
- L-Cysteine + SufSE sulfur acceptor complex -> L-Alanine + SufSE with bound sulfur in the cytosol. SUF Cysteine desulfuration, encoded by WP_004235437.1 and WP_004235438.1.
- Dethiobiotin + 2 Sulfur <-> Biotin + Hydrogen sulfide in the cytosol. Biotin synthase (EC 2.8.1.6), no gene assigned.
- 5'-Deoxyadenosine + H2O -> 5'-deoxyribose + Adenine in the cytosol. 5'-deoxyadenosine nuclosidase, encoded by WP_004235964.1.
- Fe2+ + Sirohydrochlorin -> 3 H+ + Siroheme in the cytosol. Sirohydrochlorin ferrochelatase (EC 4.99.1.4), encoded by WP_004236134.1 or WP_004236137.1.
- 4 H+ + IscU with bound [2Fe-2S] cluster -> [2Fe-2S] iron-sulfur cluster + IscU scaffold protein in the cytosol. ISC [2Fe-2S] Transfer, encoded by WP_004236935.1 and WP_004236936.1.
- IscS with bound sulfur + MoaD Protein with bound AMP + NADH -> AMP + IscS sulfur acceptor protein + MoaD Protein with thiocarboxylate + NAD+ in the cytosol. MoaD sulfuration (nadh, assumed), encoded by WP_004235695.1 and WP_004236937.1.
- Cyclic pyranopterin monophosphate + Cu2+ + 2 MoaD Protein with thiocarboxylate -> 5 H+ + 2 MoaD Protein with carboxylate + Molybdopterin in the cytosol. Molybdopterin synthase, encoded by WP_004235695.1 and WP_004235696.1.
- ATP + H+ + MoaD Protein with carboxylate -> MoaD Protein with bound AMP + Diphosphate in the cytosol. Molybdopterin synthase sulfurylase, encoded by WP_015422560.1.
- ATP + H+ + Molybdopterin -> Adenylated molybdopterin + Diphosphate in the cytosol. Molybdopterin adenylyltransferase (EC 2.7.7.75), encoded by WP_004237119.1.
- 2 H+ + Molybdate + Adenylated molybdopterin -> AMP + Cu2+ + H2O + Molybdenum cofactor in the cytosol. Molybdenum cofactor synthase, encoded by WP_004235731.1.
- CTP + H+ + Molybdenum cofactor -> Molybdopterin cytosine dinucleotide + Diphosphate in the cytosol. Molybdopterin cytidine dinucleotide synthase, encoded by WP_015422475.1.
- ATP + L-Cysteine + L-Glutamate -> ADP + Gamma-L-Glutamyl-L-cysteine + H+ + Phosphate in the cytosol. Gamma-glutamylcysteine synthetase (EC 6.3.2.2), encoded by WP_004237872.1.
- ATP + Gamma-L-Glutamyl-L-cysteine + Glycine -> ADP + Reduced glutathione + H+ + Phosphate in the cytosol. Glutathione synthetase (EC 6.3.2.3), encoded by WP_004237828.1.
- Formaldehyde + Reduced glutathione <-> Hydroxymethylglutathione in the cytosol. Formaldehyde glutathione ligase (spontaneous) (EC 4.4.1.22), spontaneous (no gene).
- Hydroxymethylglutathione + NAD+ <-> S-Formylglutathione + H+ + NADH in the cytosol. Formaldehyde dehydrogenase (EC 1.1.1, 1.1.1.284), encoded by WP_004236057.1.
- S-Formylglutathione + H2O -> Formate + Reduced glutathione + H+ in the cytosol. S-Formylglutathione hydralase (EC 3.1.2.12), encoded by WP_004236056.1.
- Oxidized glutathione + H+ + NADPH <-> 2 Reduced glutathione + NADP+ in the cytosol. Glutathione oxidoreductase (EC 1.8.1.7), encoded by WP_004236534.1.
- ATP + L-Glutamate + TRNA (Glu) -> AMP + L-Glutamyl-tRNA(Glu) + Diphosphate in the cytosol. Glutamyl-tRNA synthetase (EC 6.1.1.24), encoded by WP_004235993.1 or WP_004240265.1.
- L-Glutamyl-tRNA(Glu) + H+ + NADPH -> L-Glutamate 1-semialdehyde + NADP+ + TRNA (Glu) in the cytosol. Glutamyl-tRNA reductase (EC 1.2.1.70), encoded by WP_015422676.1.
- L-Glutamate 1-semialdehyde <-> 5-Amino-4-oxopentanoate in the cytosol. Glutamate-1-semialdehyde aminotransferase (EC 5.4.3.8), encoded by WP_004235976.1.
- 2 5-Amino-4-oxopentanoate -> H+ + 2 H2O + Porphobilinogen in the cytosol. Porphobilinogen synthase (EC 4.2.1.24), encoded by WP_004237365.1.
- H2O + 4 Porphobilinogen -> Hydroxymethylbilane + 4 Ammonium in the cytosol. Hydroxymethylbilane synthase (EC 4.3.1.8), encoded by WP_015422323.1.
- Hydroxymethylbilane -> H2O + Uroporphyrinogen III in the cytosol. Uroporphyrinogen-III synthase (EC 4.2.1.75), encoded by WP_004234424.1.
- 2 S-Adenosyl-L-methionine + Uroporphyrinogen III -> 2 S-Adenosyl-L-homocysteine + Dihydrosirohydrochlorin + H+ in the cytosol. Uroporphyrinogen methyltransferase (EC 2.1.1.107), encoded by WP_004234421.1 or WP_004236134.1 or WP_004236137.1.
- Dihydrosirohydrochlorin + NAD+ -> H+ + NADH + Sirohydrochlorin in the cytosol. Sirohydrochlorin dehydrogenase (NAD) (EC 1.3.1.76), encoded by WP_004236134.1 or WP_004236137.1.
- 4 H+ + Uroporphyrinogen III -> 4 CO2 + Coproporphyrinogen III in the cytosol. Uroporphyrinogen decarboxylase (uroporphyrinogen III) (EC 4.1.1.37), encoded by WP_004242275.1.
- Coproporphyrinogen III + 2 H+ + O2 -> 2 CO2 + 2 H2O + Protoporphyrinogen IX in the cytosol. Coproporphyrinogen oxidase (O2 required) (EC 1.3.3.3), encoded by WP_004236910.1.
- 1.5 O2 + Protoporphyrinogen IX -> 3 H2O + Protoporphyrin in the cytosol. Protoporphyrinogen oxidase (aerobic) (EC 1.3.3.4), encoded by WP_004237323.1 or WP_015422429.1.
- 3 Fumarate + Protoporphyrinogen IX -> Protoporphyrin + 3 Succinate in the cytosol. Protoporphyrinogen oxidase (anaerobic) (EC 1.3.3.4), encoded by WP_015422429.1.
- 2 S-Adenosyl-L-methionine + Coproporphyrinogen III -> 2 CO2 + 2 5'-Deoxyadenosine + 2 L-Methionine + Protoporphyrinogen IX in the cytosol. Oxygen Independent coproporphyrinogen-III oxidase (EC 1.3.99.22), encoded by WP_004236583.1 or WP_004237821.1.
- L-Glutamate + 2-Oxo-3-hydroxy-4-phosphobutanoate <-> 2-Oxoglutarate + O-Phospho-4-hydroxy-L-threonine in the cytosol. O-Phospho-4-hydroxy-L-threonine:2-oxoglutarate aminotransferase (EC 2.6.1.52), encoded by WP_004235818.1.
- 2-Oxoglutarate + H+ + Isochorismate -> 2-succinyl-5-enolpyruvyl-6-hydroxy-3-cyclohexene-1-carboxylate + CO2 in the cytosol. 2-succinyl-5-enolpyruvyl-6-hydroxy-3-cyclohexene-1-carboxylate synthase (EC 2.2.1.9), encoded by WP_015422777.1.
- 2-succinyl-5-enolpyruvyl-6-hydroxy-3-cyclohexene-1-carboxylate -> 2-Succinyl-6-hydroxy-2,4-cyclohexadiene-1-carboxylate + Pyruvate in the cytosol. 2-succinyl-6-hydroxy-2,4-cyclohexadiene 1-carboxylate synthase (EC 4.2.99.20), encoded by WP_004235179.1.
- H2O + O-Phospho-4-hydroxy-L-threonine -> 4-Hydroxy-L-threonine + Phosphate in the cytosol. 4-Hydroxy-L-threonine synthase (EC 4.2.3.1), encoded by WP_004237115.1.
- 4-Hydroxy-L-threonine + ATP -> ADP + H+ + O-Phospho-4-hydroxy-L-threonine in the cytosol. 4-Hydroxy-L-threonine kinase (EC 2.7.1), encoded by WP_004242121.1.
- 2-Demethylmenaquinone 8 + S-Adenosyl-L-methionine -> S-Adenosyl-L-homocysteine + H+ + Menaquinone 8 in the cytosol. S-adenosylmethione:2-demethylmenaquinone methyltransferase, encoded by WP_004236610.1 or WP_004238233.1.
- 5-amino-1-(5-phospho-D-ribosyl)imidazole + H2O -> 4-Amino-2-methyl-5-phosphomethylpyrimidine + 2 Formate + 4 H+ in the cytosol. 4-amino-2-methyl-5-phosphomethylpyrimidine synthetase, encoded by WP_004904097.1.
- 4-Amino-2-methyl-5-phosphomethylpyrimidine + ATP -> 2-Methyl-4-amino-5-hydroxymethylpyrimidine diphosphate + ADP in the cytosol. Phosphomethylpyrimidine kinase (EC 2.7.4.7), encoded by WP_015422773.1.
- 2-Methyl-4-amino-5-hydroxymethylpyrimidine diphosphate + H2O -> 4-Amino-2-methyl-5-phosphomethylpyrimidine + H+ + Phosphate in the cytosol. 2-Methyl-4-amino-5-hydroxymethylpyrimidine diphosphatase, encoded by WP_046025126.1.
- 5-amino-1-(5-phospho-D-ribosyl)imidazole + H2O + NAD+ -> 4-Amino-2-methyl-5-phosphomethylpyrimidine + 2 Formate + 3 H+ + NADH in the cytosol. 4-amino-2-methyl-5-phosphomethylpyrimidine synthetase, encoded by WP_004904097.1.
- L-Aspartate + H+ -> Beta-Alanine + CO2 in the cytosol. Aspartate 1-decarboxylase (EC 4.1.1.15), encoded by WP_004240468.1.
- Beta-Alanine + ATP + (R)-Pantoate -> AMP + H+ + (R)-Pantothenate + Diphosphate in the cytosol. Pantothenate synthase (EC 6.3.2.1), encoded by WP_015422491.1.
- ATP + (R)-Pantothenate -> D-4'-Phosphopantothenate + ADP + H+ in the cytosol. Pantothenate kinase (EC 2.7.1.33), encoded by WP_004238689.1.
- D-4'-Phosphopantothenate + CTP + L-Cysteine -> N-((R)-4-Phosphopantothenoyl)-L-cysteine + CMP + H+ + Diphosphate in the cytosol. Phosphopantothenate-cysteine ligase (EC 6.3.2.5), encoded by WP_004236668.1.
- N-((R)-4-Phosphopantothenoyl)-L-cysteine + H+ -> CO2 + Pantetheine 4'-phosphate in the cytosol. Phosphopantothenoylcysteine decarboxylase (EC 4.1.1.36), encoded by WP_004236668.1.
- ATP + H+ + Pantetheine 4'-phosphate -> Dephospho-CoA + Diphosphate in the cytosol. Pantetheine-phosphate adenylyltransferase (EC 2.7.7.3), encoded by WP_004236659.1.
- ATP + Dephospho-CoA -> ADP + CoA + H+ in the cytosol. Dephospho-CoA kinase (EC 2.7.1.24), encoded by WP_004238475.1.
- L-Cysteine + Dethiobiotin -> L-Alanine + Biotin + 2 H+ in the cytosol. Biotin synthase (ala-L producing), encoded by WP_004235683.1.
- S-Adenosyl-L-methionine + Dethiobiotin + Sulfur -> Biotin + 5'-Deoxyadenosine + H+ + L-Methionine in the cytosol. Biotin synthase (EC 2.8.1.6), encoded by WP_004235683.1.
- ATP + Cobinamide + H+ <-> Adenosyl cobinamide + Inorganic triphosphate in the cytosol. Cobinamide adenyltransferase (EC 2.5.1.17), encoded by WP_004236172.1.
- ATP + Cob(I)alamin + H+ <-> Adenosylcobalamin + Inorganic triphosphate in the cytosol. Cob(I)alamin adenosyltransferase (EC 2.5.1.17), encoded by WP_004236172.1.
- ATP + Cobinamide + H2O -> Adenosyl cobinamide + Phosphate + Diphosphate in the cytosol. Cobinamide adenyltransferase, encoded by WP_004236172.1.
- ATP + Cob(I)alamin + H2O -> Adenosylcobalamin + Phosphate + Diphosphate in the cytosol. Cob(I)alamin adenosyltransferase (EC 2.5.1.17), encoded by WP_004236172.1.
- Chorismate -> 4-Hydroxybenzoate + Pyruvate in the cytosol. Chorismate pyruvate lyase (EC 4.1.3.40), encoded by WP_004241531.1.
- GTP + H2O -> Cyclic pyranopterin monophosphate + Diphosphate in the cytosol. Cyclic pyranopterin monophosphate synthase (EC 4.1.99.18), encoded by WP_004235691.1 and WP_004235693.1.
- D-Ribulose 5-phosphate -> 3,4-dihydroxy-2-butanone 4-phosphate + Formate + H+ in the cytosol. 3,4-Dihydroxy-2-butanone-4-phosphate synthase (EC 4.1.99.12), encoded by WP_004237153.1.
- 4-(1-D-Ribitylamino)-5-aminouracil + 3,4-dihydroxy-2-butanone 4-phosphate -> 6,7-Dimethyl-8-(1-D-ribityl)lumazine + 2 H2O + Phosphate in the cytosol. Riboflavin synthase (EC 2.5.1.78), encoded by WP_004235447.1.
- 2 6,7-Dimethyl-8-(1-D-ribityl)lumazine -> 4-(1-D-Ribitylamino)-5-aminouracil + Riboflavin in the cytosol. Riboflavin synthase (EC 2.5.1.9), encoded by WP_004236430.1.
- H+ + NADPH + Riboflavin -> NADP+ + Reduced riboflavin in the cytosol. Flavin reductase (EC 1.5.1.41), encoded by WP_004238223.1 or WP_004240289.1 or (WP_004236337.1 and WP_004236339.1).
- H+ + NADH + Riboflavin -> NAD+ + Reduced riboflavin in the cytosol. Flavin reductase (NAD) (EC 1.5.1.41), encoded by WP_004238223.1 or WP_004240289.1.
- ATP + Riboflavin -> ADP + FMN + H+ in the cytosol. Riboflavin kinase (EC 2.7.1.26), encoded by WP_004237131.1.
- ATP + FMN + H+ -> FAD + Diphosphate in the cytosol. FMN adenylyltransferase (EC 2.7.7.2), encoded by WP_004237131.1.
- FMN + H+ + NADH -> Reduced FMN + NAD+ in the cytosol. FMN reductase (EC 1.5.1.42), encoded by WP_004238223.1 or WP_015422667.1 or WP_036417189.1.
- FMN + H+ + NADPH -> Reduced FMN + NADP+ in the cytosol. FMN reductase (EC 1.5.1.39), encoded by WP_004238223.1 or WP_015422667.1 or (WP_004236337.1 and WP_004236339.1).
- D-Erythrose 4-phosphate + H2O + NAD+ <-> 4-Phospho-D-erythronate + 2 H+ + NADH in the cytosol. Erythrose 4-phosphate dehydrogenase (EC 1.2.1.72), encoded by WP_004235539.1 or WP_004235945.1.
- 4-Phospho-D-erythronate + NAD+ <-> H+ + NADH + 2-Oxo-3-hydroxy-4-phosphobutanoate in the cytosol. Erythronate 4-phosphate (4per) dehydrogenase (EC 1.1.1.290), encoded by WP_048884177.1.
- FAD + H+ + NADH -> FADH2 + NAD+ in the cytosol. FAD reductase (EC 1.5.1.45), encoded by WP_004238223.1 or WP_015422505.1.
- FAD + H+ + NADPH -> FADH2 + NADP+ in the cytosol. FAD reductase (EC 1.5.1.45), encoded by WP_004236337.1 and WP_004236339.1.
- ATP + GDP -> AMP + H+ + Guanosine 3',5'-bis(diphosphate) in the cytosol. GDP diphosphokinase (EC 2.7.6.5), encoded by WP_004235959.1 or WP_004236566.1.
- H2O + Guanosine 3',5'-bis(diphosphate) -> GDP + Diphosphate in the cytosol. Guanosine-3',5'-bis(diphosphate) 3'-diphosphatase (EC 3.1.7.2), encoded by WP_004236566.1.
- Reduced glutathione + H2O -> Cys-Gly + L-Glutamate in the periplasm. Glutathione hydralase (periplasmic) (EC 3.4.19, 3.4.19.13), encoded by WP_004235929.1.
- GTP + H2O -> 2-Amino-4-hydroxy-6-(erythro-1,2,3-trihydroxypropyl)dihydropteridine triphosphate + Formate + H+ in the cytosol. GTP cyclohydrolase I (EC 3.5.4.16), encoded by WP_004235735.1.
- 2-Amino-4-hydroxy-6-(erythro-1,2,3-trihydroxypropyl)dihydropteridine triphosphate + H2O -> Dihydroneopterin monophosphate + H+ + Diphosphate in the cytosol. Dihydroneopterin triphosphate pyrophosphatase (EC 3.6.1.67), encoded by WP_004237296.1 or WP_004238471.1 or WP_015422321.1 or WP_015422452.1.
- Dihydroneopterin monophosphate + H2O -> Dihydroneopterin + Phosphate in the cytosol. Dihydroneopterin monophosphate dephosphorylase (EC 3.6.1.-), encoded by WP_004238038.1 or WP_015422321.1 or WP_015422431.1 or WP_015422452.1 or WP_015422940.1.
- Dihydroneopterin <-> 6-hydroxymethyl dihydropterin + Glycolaldehyde in the cytosol. Dihydroneopterin aldolase reversible (EC 4.1.2.25), encoded by WP_004236399.1.
- 6-hydroxymethyl dihydropterin + ATP -> 6-hydroxymethyl-dihydropterin pyrophosphate + AMP + H+ in the cytosol. 6-hydroxymethyl-dihydropterin pyrophosphokinase (EC 2.7.6.3), encoded by WP_004235995.1.
- GTP + 3 H2O -> 2,5-Diamino-6-(ribosylamino)-4-(3H)-pyrimidinone 5'-phosphate + Formate + 2 H+ + Diphosphate in the cytosol. GTP cyclohydrolase II (25drapp) (EC 3.5.4.25), encoded by WP_004238136.1.
- 2,5-Diamino-6-(ribosylamino)-4-(3H)-pyrimidinone 5'-phosphate + H+ + H2O -> 5-Amino-6-(5'-phosphoribosylamino)uracil + Ammonium in the cytosol. Diaminohydroxyphosphoribosylaminopryrimidine deaminase (25drapp) (EC 3.5.4.26), encoded by WP_048884253.1.
- 5-Amino-6-(5'-phosphoribosylamino)uracil + H+ + NADPH -> 5-Amino-6-(5'-phosphoribitylamino)uracil + NADP+ in the cytosol. 5-amino-6-(5-phosphoribosylamino)uracil reductase (EC 1.1.1.193), encoded by WP_048884253.1.
- 5-Amino-6-(5'-phosphoribitylamino)uracil + H2O -> 4-(1-D-Ribitylamino)-5-aminouracil + Phosphate in the cytosol. Pyrimidine phosphatase (EC 3.1.3.-), no gene assigned.
- ATP + GTP -> AMP + Guanosine 3'-diphosphate 5'-triphosphate + H+ in the cytosol. GTP diphosphokinase (EC 2.7.6.5), encoded by WP_004235959.1.
- Guanosine 3'-diphosphate 5'-triphosphate + H2O -> GTP + Diphosphate in the cytosol. Guanosine 3'-diphosphate 5'-triphosphate 3'-diphosphatase (EC 3.1.7.2), encoded by WP_004236566.1.
- Guanosine 3'-diphosphate 5'-triphosphate + H2O -> H+ + Phosphate + Guanosine 3',5'-bis(diphosphate) in the cytosol. Guanosine-5'-triphosphate,3'-diphosphate diphosphatase (EC 3.6.1.40), encoded by WP_004234389.1 or WP_004235245.1.
- 4-Amino-5-hydroxymethyl-2-methylpyrimidine + ATP -> 4-Amino-2-methyl-5-phosphomethylpyrimidine + ADP + H+ in the cytosol. Hydroxymethylpyrimidine kinase (ATP) (EC 2.7.1.49), encoded by WP_004235490.1 or WP_004240257.1 or WP_015422773.1.
- Chorismate <-> Isochorismate in the cytosol. Isochorismate synthase (EC 5.4.4.2), encoded by WP_015422778.1.
- ATP + Lipoate -> Lipoyl-AMP + Diphosphate in the cytosol. Lipoate-ATP adenylate transferase (EC 2.7.7.63), encoded by WP_004235393.1.
- Lipoyl-AMP -> AMP + Lipoate (protein bound) in the cytosol. Lipoyl-adenylate protein ligase, encoded by WP_004235393.1.
- H+ + Octanoyl-ACP (n-C8:0ACP) -> Acyl carrier protein + Octanoate (protein bound) in the cytosol. Lipoyl(octanoyl) transferase, encoded by WP_004235586.1.
- 3-Methyl-2-oxobutanoate + H2O + 5,10-Methylenetetrahydrofolate -> 2-Dehydropantoate + 5,6,7,8-Tetrahydrofolate in the cytosol. 3-methyl-2-oxobutanoate hydroxymethyltransferase (EC 2.1.2.11), no gene assigned.
- 2-Dehydropantoate + H+ + NADPH -> NADP+ + (R)-Pantoate in the cytosol. 2-dehydropantoate 2-reductase (EC 1.1.1.169), encoded by WP_004234386.1 or WP_004236441.1.
- H2O + NAD+ -> AMP + 2 H+ + NMN in the cytosol. NAD diphosphatase (EC 3.6.1.9), encoded by WP_004242276.1 or WP_004903999.1.
- ATP + H+ + NMN -> NAD+ + Diphosphate in the cytosol. Nicotinamide-nucleotide adenylyltransferase (EC 2.7.7.18), encoded by WP_004235597.1 or WP_004237101.1.
- ATP + NAD+ -> ADP + H+ + NADP+ in the cytosol. NAD kinase (EC 2.7.1.23), encoded by WP_004237006.1.
- ATP + Deamino-NAD+ + Ammonium -> AMP + H+ + NAD+ + Diphosphate in the cytosol. NAD synthase (nh3) (EC 6.3.1.5), encoded by WP_004236948.1.
- H2O + NMN -> Phosphate + N Ribosylnicotinamide C11H15N2O5 in the extracellular space. Nmn hydrolysis (EC 3.1.3.5), encoded by WP_004236206.1 or WP_004236339.1.
- H2O + Nicotinamide -> Nicotinate + Ammonium in the cytosol. Nicotinamidase (EC 3.5.1.19), encoded by WP_004235542.1 or WP_004237412.1.
- ATP + H2O + Nicotinate + 5-Phospho-alpha-D-ribose 1-diphosphate -> ADP + Nicotinate D-ribonucleotide + Phosphate + Diphosphate in the cytosol. Nicotinic acid mononucleotide pyrophosphorylase (EC 6.3.4.21), encoded by WP_015422578.1.
- ATP + H+ + Octanoate (n-C8:0) -> AMP + Octanoate (protein bound) + Diphosphate in the cytosol. Octanoate non-lipoylated apo domain ligase, encoded by WP_004235393.1.
- ATP + Pyridoxamine -> ADP + H+ + Pyridoxamine 5'-phosphate in the cytosol. Pyridoxamine kinase (EC 2.7.1.35), encoded by WP_004235490.1.
- ATP + N Ribosylnicotinamide C11H15N2O5 -> ADP + H+ + NMN in the cytosol. Ribosylnicotinamide kinase (EC 2.7.1.22), encoded by WP_004237101.1.
- ATP + Thiamin -> ADP + H+ + Thiamin monophosphate in the cytosol. Thiamine kinase (EC 2.7.1.89), encoded by WP_004238086.1.
- S-Adenosyl-L-methionine + NADPH + L-Tyrosine -> P-Cresol + 5'-Deoxyadenosine + Dehydroglycine + H+ + L-Methionine + NADP+ in the cytosol. Tyrosine lyase (EC 4.1.99.19), encoded by WP_015422413.1.

Genes: WP_046025126.1, WP_004242121.1, WP_004237115.1, WP_004235964.1, WP_004238077.1, WP_004238078.1, WP_004236520.1, WP_004237380.1, WP_004236943.1, WP_004238233.1, WP_004236610.1, WP_004904097.1, WP_048884253.1, WP_004240468.1, WP_004235683.1, WP_004236172.1, WP_004237327.1, WP_004241531.1, WP_004235691.1, WP_004235693.1, WP_004236910.1, WP_004236583.1, WP_004237821.1, WP_004237153.1, WP_015422448.1, WP_024473357.1, WP_004236609.1, WP_004235182.1, WP_004241619.1, WP_004236399.1, WP_004234549.1, WP_004236435.1, WP_004235822.1, WP_015422443.1, WP_004238038.1, WP_015422321.1, WP_015422431.1, WP_015422452.1, WP_015422940.1, WP_004237296.1, WP_004238471.1, WP_004238475.1, WP_004234386.1, WP_004236441.1, WP_004237227.1, WP_004236434.1, WP_004235539.1, WP_004235945.1, WP_004238223.1, WP_015422505.1, WP_004236337.1, WP_004236339.1, WP_004236057.1, WP_004236487.1, WP_004237529.1, WP_004240289.1, WP_004237131.1, WP_015422667.1, WP_036417189.1, WP_004235976.1, WP_004235959.1, WP_004236566.1, WP_004237872.1, WP_015422676.1, WP_004235993.1, WP_004240265.1, WP_004236534.1, WP_004235929.1, WP_004237828.1, WP_004235735.1, WP_004238136.1, WP_004234389.1, WP_004235245.1, WP_072144585.1, WP_004236444.1, WP_015422323.1, WP_004235490.1, WP_004240257.1, WP_015422773.1, WP_004235995.1, WP_004236936.1, WP_004236937.1, WP_004234430.1, WP_004236935.1, WP_015422778.1, WP_004236530.1, WP_004235393.1, WP_004235586.1, WP_004235585.1, WP_004236092.1, WP_004236917.1, WP_004235625.1, WP_004238332.1, WP_024472856.1, WP_004236203.1, WP_004235695.1, WP_015422475.1, WP_004235731.1, WP_004237119.1, WP_004235696.1, WP_015422560.1, WP_004242276.1, WP_004903999.1, WP_004237006.1, WP_004236948.1, WP_015422578.1, WP_004235597.1, WP_004237101.1, WP_004236206.1, WP_004235542.1, WP_004237412.1, WP_004235472.1, WP_004234531.1, WP_004235818.1, WP_004235132.1, WP_004238225.1, WP_004238231.1, WP_015422777.1, WP_015422491.1, WP_004235487.1, WP_004236982.1, WP_004237171.1, WP_004235680.1, WP_048884177.1, WP_004238689.1, WP_004237365.1, WP_004236668.1, WP_004237323.1, WP_015422429.1, WP_004236659.1, WP_004241342.1, WP_004235447.1, WP_004236430.1, WP_004235427.1, WP_004235432.1, WP_004235437.1, WP_004235438.1, WP_015422753.1, WP_004235425.1, WP_004236056.1, WP_004235179.1, WP_004236134.1, WP_004236137.1, WP_004235186.1, WP_004235184.1, WP_004240411.1, WP_004236438.1, WP_004236440.1, WP_004904088.1, WP_004904092.1, WP_015422413.1, WP_004904091.1, WP_004238086.1, WP_004904095.1, WP_004242218.1, WP_004234421.1, WP_004234424.1, WP_004242275.1